1338 (emmaatlls/git_repository_emma): Pyruvate metabolism
Organism: an organism or community that the file does not name
14 reactions and 11 genes.
The model file names no subsystems; reactions are grouped by the subsystem or pathway that their identifiers have in BiGG, VMH, KEGG or MetaCyc, so a group may be only a fragment of its pathway.

- Acetate + ATP ⇌ Acetyl-adenylate + Diphosphate in the cytosol. AADb, encoded by JHFHOD_02808.
- Acetyl-adenylate + Coenzyme A ⇌ Acetyl-CoA + AMP in the cytosol. AADa, encoded by JHFHOD_02808.
- Acetaldehyde + Coenzyme A + Nicotinamide adenine dinucleotide ⇌ Acetyl-CoA + H+ + Nicotinamide adenine dinucleotide - reduced in the cytosol. Acetaldehyde dehydrogenase (acetylating) (EC 1.2.1.10), encoded by JHFHOD_02912.
- Acetate + ATP ⇌ Acetyl phosphate + ADP in the cytosol. Acetate kinase (EC 2.7.2.1, 2.7.2.15), encoded by JHFHOD_05039.
- Acetate + ATP + Coenzyme A → Acetyl-CoA + AMP + Diphosphate in the cytosol. Acetyl-CoA synthetase (EC 6.2.1.1), encoded by JHFHOD_02808.
- Acetol cytosol + H+ + Nicotinamide adenine dinucleotide phosphate - reduced → (S)-Propane-1,2-diol + Nicotinamide adenine dinucleotide phosphate in the cytosol. Aldose reductase (acetol), encoded by JHFHOD_00381.
- Flavin adenine dinucleotide oxidized + L-Malate → Flavin adenine dinucleotide reduced + Oxaloacetate in the cytosol. (S)-Malate:(acceptor) oxidoreductase (EC 1.1.5.4), encoded by JHFHOD_01432.
- ATP [cytosol] + H2O [cytosol] + Sodium [cytosol] → ADP [cytosol] + H+ [cytosol] + Sodium [extracellular space] + Phosphate [cytosol]. Sodium transport out via ABC system (EC 3.6.3.15, 3.6.3.7), encoded by JHFHOD_02586.
- H2O + Methylglyoxal + Nicotinamide adenine dinucleotide → 2 H+ + Nicotinamide adenine dinucleotide - reduced + Pyruvate in the cytosol. PANO, encoded by JHFHOD_03220.
- D-3-Amino-isobutanoate + Pyruvate ⇌ 2-Methyl-3-oxopropanoate + L-Alanine in the cytosol. D3AIBT, no gene assigned.
- Acetaldehyde + H+ + Nicotinamide adenine dinucleotide - reduced ⇌ Ethanol + Nicotinamide adenine dinucleotide in the cytosol. Alcohol dehydrogenase  reverse rxn  acetaldehyde   ethanol (EC 1.1.1.1, 1.1.1.71), encoded by JHFHOD_01141 or JHFHOD_02912 or JHFHOD_03794.
- Ethanol + Nicotinamide adenine dinucleotide ⇌ Acetaldehyde + H+ + Nicotinamide adenine dinucleotide - reduced in the cytosol. Alcohol dehydrogenase (ethanol) (EC 1.1.1.1, 1.1.1.71), encoded by JHFHOD_03794.
- Reduced glutathione + H+ + Methylglyoxal → S-lactoyl-glutathione in the cytosol. MLG, encoded by JHFHOD_03532.
- H2O + S-lactoyl-glutathione → Reduced glutathione + 2 H+ + D-Lactate in the cytosol. SLGH, encoded by JHFHOD_03250.

Genes: JHFHOD_02808, JHFHOD_02912, JHFHOD_05039, JHFHOD_01141, JHFHOD_03794, JHFHOD_00381, JHFHOD_01432, JHFHOD_03532, JHFHOD_02586, JHFHOD_03220, JHFHOD_03250